One subsystem of AGORA2 Escherichia coli DEC15D, a genome-scale metabolic model of Escherichia coli DEC15D, version 2.01: 5 reactions and 3 genes.

- CMP-N-acetyl-beta-neuraminate(2-) + ganglioside GM1 ⇌ CMP + GD1b + proton in the cytosol. GD1b synthase, encoded by BE35_RS22665 or WP_000347237.1.
- N-Acetyl-D-galactosaminyl-1,4-beta-N-acetylneuraminyl-2,3-alpha-D- galactosyl-1,4-beta-D-glucosylceramide + CMP-N-acetyl-beta-neuraminate(2-) ⇌ CMP + GD2 + proton in the cytosol. GD2 synthase, encoded by BE35_RS22665 or WP_000347237.1.
- CMP-N-acetyl-beta-neuraminate(2-) + GT1a ⇌ CMP + GQ1 + proton in the cytosol. GQ1 synthase, encoded by WP_000347237.1 or BE35_RS22665.
- CMP-N-acetyl-beta-neuraminate(2-) + N-acetylneuraminosyl-D-galactosyl-N-acetyl-D-galactosaminyl-(N-acetylneuraminosyl)-D-galactosyl-D-glucosylceramide dianion ⇌ CMP + GT1b + proton in the cytosol. GT1b synthase, encoded by WP_000347237.1 or BE35_RS22665.
- GT1b + Water → N-acetylneuraminate + GD1b in the cytosol. Sialidase, Cytosol (Neu2), encoded by WP_000871517.1.

Subsystem: O-glycan degradation